PJ (cumbof/muODE): chorismate biosynthesis from 3-dehydroquinate
Organism: an organism or community that the file does not name
3 reactions and 3 genes.

1. ATP:shikimate 3-phosphotransferase (rxn01739_c0), EC 2.7.1.71
   ATP + Shikimate -> H+ + ADP + 3-phosphoshikimate  (cytosol)
   Genes: CP102285_1_3309

2. Phosphoenolpyruvate:3-phosphoshikimate 5-O-(1-carboxyvinyl)-transferase (rxn02476_c0), EC 2.5.1.19
   Phosphoenolpyruvate + 3-phosphoshikimate <-> Phosphate + 5-O--1-Carboxyvinyl-3-phosphoshikimate  (cytosol)
   Genes: CP102285_1_2993

3. 5-O-(1-Carboxyvinyl)-3-phosphoshikimate phosphate-lyase (chorismate-forming) (rxn01255_c0), EC 4.2.3.5
   5-O--1-Carboxyvinyl-3-phosphoshikimate -> Phosphate + Chorismate  (cytosol)
   Genes: CP102285_1_2564